Galactose metabolism - Mesorhizobium sp. AR10
KEGG pathway mesu00052
Organism: Mesorhizobium sp. AR10 (Prokaryotes > Bacteria > Alphaproteobacteria > Mesorhizobium)
The steps and any description are KEGG's general ones. This genome's genes are matched to them by orthology.
Only part of this genome's gene assignments is listed here.
Class: Metabolism > Carbohydrate metabolism

## Reactions
  UDP-alpha-D-galactose <=> UDP-glucose. UDP-glucose <=> UDP-alpha-D-galactose (R00291, EC 5.1.3.2). Catalysed by UDP-glucose 4-epimerase: galE (LHFGNBLO_000191).
  D-Galactose => D-Galactono-1,4-lactone. D-Galactose + NAD+ <=> D-Galactono-1,4-lactone + NADH + H+ (R01094, EC 1.1.1.48). Catalysed by D-galactose 1-dehydrogenase: LHFGNBLO_003831.
  D-Galactose => D-Galactono-1,4-lactone. D-Galactose + NADP+ <=> D-Galactono-1,4-lactone + NADPH + H+ (R01097, EC 1.1.1.48). Catalysed by D-galactose 1-dehydrogenase: LHFGNBLO_003831.
  alpha-D-Glucose <=> alpha-D-Glucose 6-phosphate. ATP + alpha-D-Glucose <=> ADP + alpha-D-Glucose 6-phosphate (R01786, EC 2.7.1.2). Catalysed by glucokinase: LHFGNBLO_005667.
  alpha-D-Galactosyl-(1->3)-1D-myo-inositol <=> D-Galactose + myo-Inositol. alpha-D-Galactosyl-(1->3)-1D-myo-inositol + H2O <=> myo-Inositol + D-Galactose (R01194, EC 3.2.1.22). Catalysed by alpha-galactosidase: LHFGNBLO_002957.
  Raffinose => Sucrose. Raffinose + H2O <=> D-Galactose + Sucrose (R01103, EC 3.2.1.22). Catalysed by alpha-galactosidase: LHFGNBLO_002957.
  Sucrose => D-Glucose + D-Fructose. Sucrose + H2O <=> D-Fructose + D-Glucose (R00801, EC 3.2.1.20). Catalysed by alpha-glucosidase: LHFGNBLO_005328.
  Melibiose => D-Galactose + D-Glucose. Melibiose + H2O <=> D-Galactose + D-Glucose (R01101, EC 3.2.1.22). Catalysed by alpha-galactosidase: LHFGNBLO_002957.
  Stachyose => D-Galactose + Raffinose. Stachyose + H2O <=> Raffinose + D-Galactose (R03634, EC 3.2.1.22). Catalysed by alpha-galactosidase: LHFGNBLO_002957.
  D-Gal alpha 1->6D-Gal alpha 1->6D-Glucose => Melibiose + D-Galactose. D-Gal alpha 1->6D-Gal alpha 1->6D-Glucose + H2O <=> D-Galactose + Melibiose (R05549, EC 3.2.1.22). Catalysed by alpha-galactosidase: LHFGNBLO_002957.
  D-Glucose 1-phosphate <=> UDP-glucose. UTP + D-Glucose 1-phosphate <=> Diphosphate + UDP-glucose (R00289, EC 2.7.7.9). Catalysed by UTP--glucose-1-phosphate uridylyltransferase: galU (LHFGNBLO_000479), galU (LHFGNBLO_002155).
  D-Glucose 1-phosphate <=> alpha-D-Glucose 6-phosphate (R00959, EC 5.4.2.2). Catalysed by phosphomannomutase / phosphoglucomutase: LHFGNBLO_005321.
  3-beta-D-Galactosyl-sn-glycerol <=> Glycerol + D-Galactose. 3-beta-D-Galactosyl-sn-glycerol + H2O <=> D-Galactose + Glycerol (R01104, EC 3.2.1.22). Catalysed by alpha-galactosidase: LHFGNBLO_002957.
  Epimelibiose <=> D-Mannose + D-Galactose. Epimelibiose + H2O <=> D-Mannose + D-Galactose (R01329, EC 3.2.1.22). Catalysed by alpha-galactosidase: LHFGNBLO_002957.
  Melibiitol <=> D-Sorbitol + D-Galactose. Melibiitol + H2O <=> D-Sorbitol + D-Galactose (R02926, EC 3.2.1.22). Catalysed by alpha-galactosidase: LHFGNBLO_002957.

## Modules complete in this genome
  Galactonate degradation, De Ley-Doudoroff pathway, galactonate => glycerate-3P (M00552)
  UDP-Galf biosynthesis, UDP-Glc => UDP-Galf (M01004)
